AGORA2 Pseudomonas putida B001: Pentose and glucuronate interconversions
Organism: Pseudomonas putida B001
5 reactions and 8 genes.
Reactions are grouped by the subsystem they have in other AGORA2 strains.

reaction | equation | compartment | EC | gene rule | PMID
25DOPOX: 2,5-dioxopentanoate:NADP+ 5-oxidoreductase | 2,5-Dioxopentanoate + H2O + NADP+ <-> 2-Oxoglutarate + 2 H+ + NADPH | cytoplasm | 1.2.1.3, 1.2.1.26 | PPB1_RS20795 or PPB1_RS12240 or PPB1_RS20345 or PPB1_RS17210 | -
A5PISO: arabinose-5-phosphate isomerase | D-ribulose 5-phosphate(2-) <-> D-Arabinose 5-phosphate | cytoplasm | 5.3.1.13 | PPB1_RS24515 | -
ABTOXy: L-arabinitol:NADP oxidoreductase | L-arabinitol + NADP+ <-> L-arabinose + H+ + NADPH | cytoplasm | 1.1.1.21 | PPB1_RS13225 | -
ALTRH: altronate hydrolase | D-Altronate -> 2-Dehydro-3-deoxy-D-gluconate + H2O | cytoplasm | 4.2.1.7 | PPB1_RS15625 | -
RB5PE: L-ribulose-5-phosphate 3-epimerase | L-Ribulose 5-phosphate <-> L-Xylulose 5-phosphate | cytoplasm | - | 1048261.3.4391_38.peg | -